Biotin metabolism - Chlamydia psittaci VS225
KEGG pathway cpsv00780
Organism: Chlamydia psittaci VS225 (Prokaryotes > Bacteria > Chlamydiota > Chlamydia)
Projected from a reference pathway through KEGG orthologs, so not all of it need apply to this organism.
Class: Metabolism > Metabolism of cofactors and vitamins

## Biotin biosynthesis, pimeloyl-ACP/CoA => biotin (module M00123, complete in this genome)
(1) Pimeloyl-[acyl-carrier protein] => 8-Amino-7-oxononanoate. Pimeloyl-[acyl-carrier protein] + L-Alanine <=> 8-Amino-7-oxononanoate + Acyl-carrier protein + CO2 (R10124, EC 2.3.1.47). Catalysed by 8-amino-7-oxononanoate synthase: B600_0824.
(2) New starting compound: Pimeloyl-CoA => 8-Amino-7-oxononanoate. Pimeloyl-CoA + L-Alanine <=> 8-Amino-7-oxononanoate + CoA + CO2 (R03210, EC 2.3.1.47). Catalysed by 8-amino-7-oxononanoate synthase: B600_0824.
(3) 8-Amino-7-oxononanoate => 7,8-Diaminononanoate. S-Adenosyl-L-methionine + 8-Amino-7-oxononanoate <=> S-Adenosyl-4-methylthio-2-oxobutanoate + 7,8-Diaminononanoate (R03231, EC 2.6.1.62). Catalysed by adenosylmethionine---8-amino-7-oxononanoate aminotransferase: bioA (B600_0826).
(4) 7,8-Diaminononanoate => Dethiobiotin. ATP + 7,8-Diaminononanoate + CO2 <=> ADP + Orthophosphate + Dethiobiotin (R03182, EC 6.3.3.3). Catalysed by dethiobiotin synthetase: bioD (B600_0825).
(5) Dethiobiotin => Biotin. Dethiobiotin + Sulfur donor + 2 S-Adenosyl-L-methionine + 2 e- + 2 H+ <=> Biotin + 2 L-Methionine + 2 5'-Deoxyadenosine (R01078, EC 2.8.1.6). Catalysed by biotin synthase: bioB (B600_0823).

## Pimeloyl-ACP biosynthesis, BioC-BioH pathway, malonyl-ACP => pimeloyl-ACP (module M00572, partly present)
(1) Malonyl-[acyl-carrier protein] => Malonyl-[acp] methyl ester. Reaction R09543. No gene is listed for this step.
(2) Malonyl-[acp] methyl ester => 3-Ketoglutaryl-[acp] methyl ester. Malonyl-[acp] methyl ester + Malonyl-[acyl-carrier protein] <=> 3-Ketoglutaryl-[acp] methyl ester + CO2 + Acyl-carrier protein (R10115, EC 2.3.1.179). Catalysed by 3-oxoacyl-[acyl-carrier-protein] synthase II: fabF (B600_0965).
(3) 3-Ketoglutaryl-[acp] methyl ester => 3-Hydroxyglutaryl-[acp] methyl ester. 3-Ketoglutaryl-[acp] methyl ester + NADPH + H+ <=> 3-Hydroxyglutaryl-[acp] methyl ester + NADP+ (R10116, EC 1.1.1.100). Catalysed by 3-oxoacyl-[acyl-carrier protein] reductase: fabG (B600_0565), B600_0822.
(4) 3-Hydroxyglutaryl-[acp] methyl ester => Enoylglutaryl-[acp] methyl ester. 3-Hydroxyglutaryl-[acp] methyl ester <=> Enoylglutaryl-[acp] methyl ester + H2O (R10117, EC 4.2.1.59). Catalysed by 3-hydroxyacyl-[acyl-carrier-protein] dehydratase: fabZ (B600_0109).
(5) Enoylglutaryl-[acp] methyl ester => Glutaryl-[acp] methyl ester. Enoylglutaryl-[acp] methyl ester + NADPH + H+ <=> Glutaryl-[acp] methyl ester + NADP+ (R10118, EC 1.3.1.10). Catalysed by enoyl-[acyl-carrier protein] reductase I: B600_0451.
(6) Glutaryl-[acp] methyl ester => 3-Ketopimeloyl-[acp] methyl ester. Glutaryl-[acp] methyl ester + Malonyl-[acyl-carrier protein] <=> 3-Ketopimeloyl-[acp] methyl ester + CO2 + Acyl-carrier protein (R10119, EC 2.3.1.179). Catalysed by 3-oxoacyl-[acyl-carrier-protein] synthase II: fabF.
(7) 3-Ketopimeloyl-[acp] methyl ester => 3-Hydroxypimeloyl-[acp] methyl ester. 3-Ketopimeloyl-[acp] methyl ester + NADPH + H+ <=> 3-Hydroxypimeloyl-[acp] methyl ester + NADP+ (R10120, EC 1.1.1.100). Catalysed by 3-oxoacyl-[acyl-carrier protein] reductase: fabG, B600_0822.
(8) 3-Hydroxypimeloyl-[acp] methyl ester => Enoylpimeloyl-[acp] methyl ester. 3-Hydroxypimeloyl-[acp] methyl ester <=> Enoylpimeloyl-[acp] methyl ester + H2O (R10121, EC 4.2.1.59). Catalysed by 3-hydroxyacyl-[acyl-carrier-protein] dehydratase: fabZ.
(9) Enoylpimeloyl-[acp] methyl ester => Pimeloyl-[acyl-carrier protein] methyl ester. Enoylpimeloyl-[acp] methyl ester + NADPH + H+ <=> Pimeloyl-[acyl-carrier protein] methyl ester + NADP+ (R10122, EC 1.3.1.10). Catalysed by enoyl-[acyl-carrier protein] reductase I: B600_0451.
(10) Pimeloyl-[acyl-carrier protein] methyl ester => Pimeloyl-[acyl-carrier protein]. Reaction R09725. No gene is listed for this step.

## Further reactions
  8-Amino-7-(carboxyamino)nonanoate => Dethiobiotin. 8-Amino-7-(carboxyamino)nonanoate + ATP <=> Dethiobiotin + ADP + Orthophosphate (R12934, EC 6.3.3.3). Catalysed by dethiobiotin synthetase: bioD.
  Biotin => Biotinyl-5'-AMP. ATP + Biotin <=> Diphosphate + Biotinyl-5'-AMP (R01074, EC 6.3.4.15). Catalysed by BirA family transcriptional regulator, biotin operon repressor / biotin---[acetyl-CoA-carboxylase] ligase: B600_1026.
  Biotinyl-5'-AMP => Holo-[carboxylase]. Biotinyl-5'-AMP + Apo-[carboxylase] <=> AMP + Holo-[carboxylase] (R05145, EC 6.3.4.15). Catalysed by BirA family transcriptional regulator, biotin operon repressor / biotin---[acetyl-CoA-carboxylase] ligase: B600_1026.

## Modules complete in this genome
  Biotin biosynthesis, pimeloyl-ACP/CoA => biotin (M00123)
